# Carbon metabolism - Treponema denticola
KEGG pathway tde01200
Organism: Treponema denticola (Prokaryotes > Bacteria > Spirochaetota > Treponema)
Projected from a reference pathway through KEGG orthologs, so not all of it need apply to this organism.
Class: Pathway map

Carbon metabolism is the most basic aspect of life. This map presents an overall view of central carbon metabolism, where the number of carbons is shown for each compound denoted by a circle, excluding a cofactor (CoA, CoM, THF, or THMPT) that is replaced by an asterisk. The map contains carbon utilization pathways of glycolysis (map00010), pentose phosphate pathway (map00030), and citrate cycle (map00020), and six known carbon fixation pathways (map00710 and map00720) as well as some pathways of methane metabolism (map00680). The six carbon fixation pathways are: (1) reductive pentose phosphate cycle (Calvin cycle) in plants and cyanobacteria that perform oxygenic photosynthesis, (2) reductive citrate cycle in photosynthetic green sulfur bacteria and some chemolithoautotrophs, (3) 3-hydroxypropionate bi-cycle in photosynthetic green nonsulfur bacteria, two variants of 4-hydroxybutyrate pathways in Crenarchaeota called (4) hydroxypropionate-hydroxybutyrate cycle and (5) dicarboxylate-hydroxybutyrate cycle, and (6) reductive acetyl-CoA pathway in methanogenic bacteria.

Glycolysis (Embden-Meyerhof pathway), glucose => pyruvate (module M00001, complete in this genome)
(1) alpha-D-Glucose => alpha-D-Glucose 6-phosphate. ATP + alpha-D-Glucose <=> ADP + alpha-D-Glucose 6-phosphate (R01786, EC 2.7.1.1). Catalysed by hexokinase: TDE_2469.
(2) alpha-D-Glucose 6-phosphate <=> D-Fructose 6-phosphate (R13199, EC 5.3.1.9). Catalysed by glucose-6-phosphate isomerase: pgi (TDE_2573).
(3) D-Fructose 6-phosphate => D-Fructose 1,6-bisphosphate. ATP + D-Fructose 6-phosphate <=> ADP + D-Fructose 1,6-bisphosphate (R00756, EC 2.7.1.11). Catalysed by 6-phosphofructokinase 1: pfk (TDE_0064).
(4) D-Fructose 1,6-bisphosphate <=> Glycerone phosphate + D-Glyceraldehyde 3-phosphate (R01068, EC 4.1.2.13). Catalysed by fructose-bisphosphate aldolase, class I: TDE_0340.
(5) Glycerone phosphate <=> D-Glyceraldehyde 3-phosphate. D-Glyceraldehyde 3-phosphate <=> Glycerone phosphate (R01015, EC 5.3.1.1). Catalysed by triosephosphate isomerase (TIM): tpiA (TDE_1236).
(6) D-Glyceraldehyde 3-phosphate <=> 3-Phospho-D-glyceroyl phosphate. D-Glyceraldehyde 3-phosphate + Orthophosphate + NAD+ <=> 3-Phospho-D-glyceroyl phosphate + NADH + H+ (R01061, EC 1.2.1.12). Catalysed by glyceraldehyde 3-phosphate dehydrogenase (phosphorylating): gap (TDE_1488).
(7) 3-Phospho-D-glyceroyl phosphate <=> 3-Phospho-D-glycerate. ATP + 3-Phospho-D-glycerate <=> ADP + 3-Phospho-D-glyceroyl phosphate (R01512, EC 2.7.2.3). Catalysed by phosphoglycerate kinase: pgk (TDE_1715).
(8) 3-Phospho-D-glycerate <=> 2-Phospho-D-glycerate. 2-Phospho-D-glycerate <=> 3-Phospho-D-glycerate (R01518, EC 5.4.2.11). Catalysed by 2,3-bisphosphoglycerate-dependent phosphoglycerate mutase: gpm (TDE_1697).
(9) 2-Phospho-D-glycerate <=> Phosphoenolpyruvate. 2-Phospho-D-glycerate <=> Phosphoenolpyruvate + H2O (R00658, EC 4.2.1.11). Catalysed by enolase 1/2/3: eno (TDE_0949).
(10) Phosphoenolpyruvate => Pyruvate. ATP + Pyruvate <=> ADP + Phosphoenolpyruvate (R00200, EC 2.7.1.40). Catalysed by pyruvate kinase: pyk (TDE_2535).

Glycine cleavage system (module M00621, complete in this genome)
(1) Glycine + Lipoylprotein <=> [Protein]-S8-aminomethyldihydrolipoyllysine + CO2 (R03425, EC 1.4.4.2). Catalysed by glycine cleavage system P protein (glycine dehydrogenase) subunit 1: gcvP1 (TDE_1625); glycine cleavage system P protein (glycine dehydrogenase) subunit 2: gcvP2 (TDE_1624).
(2) [Protein]-S8-aminomethyldihydrolipoyllysine + Tetrahydrofolate <=> Dihydrolipoylprotein + 5,10-Methylenetetrahydrofolate + Ammonia (R04125, EC 2.1.2.10). Catalysed by glycine cleavage system T protein (aminomethyltransferase): gcvT (TDE_1627).
(3) Dihydrolipoylprotein => Lipoylprotein. Dihydrolipoylprotein + NAD+ <=> Lipoylprotein + NADH + H+ (R03815, EC 1.8.1.4). Catalysed by dihydrolipoyl dehydrogenase: lpdA (TDE_1629).
(4) From the substrate of step 2: Glycine + Tetrahydrofolate => Ammonia + 5,10-Methylenetetrahydrofolate. Glycine + Tetrahydrofolate + NAD+ <=> 5,10-Methylenetetrahydrofolate + Ammonia + CO2 + NADH + H+ (R01221, EC 1.4.1.27). Catalysed by glycine cleavage system P protein (glycine dehydrogenase) subunit 1: gcvP1; glycine cleavage system P protein (glycine dehydrogenase) subunit 2: gcvP2; dihydrolipoyl dehydrogenase: lpdA; glycine cleavage system T protein (aminomethyltransferase): gcvT; glycine cleavage system H protein: gcvH (TDE_1626).

Pyruvate oxidation, pyruvate => acetyl-CoA (module M00307, complete in this genome)
(1) Pyruvate + Thiamin diphosphate => 2-(alpha-Hydroxyethyl)thiamine diphosphate. Reaction R00014. No gene is listed for this step.
(2) 2-(alpha-Hydroxyethyl)thiamine diphosphate + Enzyme N6-(lipoyl)lysine => [Dihydrolipoyllysine-residue acetyltransferase] S-acetyldihydrolipoyllysine + Thiamin diphosphate. Reaction R03270. No gene is listed for this step.
(3) [Dihydrolipoyllysine-residue acetyltransferase] S-acetyldihydrolipoyllysine => Acetyl-CoA + Enzyme N6-(dihydrolipoyl)lysine. Reaction R02569. No gene is listed for this step.
  Alternative to steps 1-3: Pyruvate => Acetyl-CoA. Pyruvate + CoA + NAD+ <=> Acetyl-CoA + CO2 + NADH + H+ (R00209, EC 1.2.1.104). Catalysed by dihydrolipoyl dehydrogenase: lpdA. Alternatively: 2 Reduced ferredoxin + Acetyl-CoA + CO2 + 2 H+ <=> 2 Oxidized ferredoxin + Pyruvate + CoA (R01196, EC 1.2.7.1). Catalysed by pyruvate-ferredoxin/flavodoxin oxidoreductase: TDE_0665, TDE_2198. Alternatively: Pyruvate + CoA + Oxidized flavodoxin <=> Acetyl-CoA + CO2 + Reduced flavodoxin (R10866, EC 1.2.8.1). Catalysed by pyruvate-ferredoxin/flavodoxin oxidoreductase: TDE_0665, TDE_2198.
(4) Enzyme N6-(dihydrolipoyl)lysine => Enzyme N6-(lipoyl)lysine. Enzyme N6-(dihydrolipoyl)lysine + NAD+ <=> Enzyme N6-(lipoyl)lysine + NADH + H+ (R07618, EC 1.8.1.4). Catalysed by dihydrolipoyl dehydrogenase: lpdA.

Phosphate acetyltransferase-acetate kinase pathway, acetyl-CoA => acetate (module M00579, complete in this genome)
(1) Acetyl-CoA <=> Acetyl phosphate. Acetyl-CoA + Orthophosphate <=> CoA + Acetyl phosphate (R00230, EC 2.3.1.8). Catalysed by phosphate acetyltransferase: pta (TDE_0042).
(2) Acetyl phosphate <=> Acetate. ATP + Acetate <=> ADP + Acetyl phosphate (R00315, EC 2.7.2.1). Catalysed by acetate kinase: ackA (TDE_0933).

Reductive pentose phosphate cycle (Calvin cycle) (module M00165, partly present)
(1) CO2 + D-Ribulose 1,5-bisphosphate => 3-Phospho-D-glycerate. Reaction R00024. No gene is listed for this step.
(2) 3-Phospho-D-glycerate <=> 3-Phospho-D-glyceroyl phosphate. Reaction R01512 (pgk), as in step 7 of module M00001.
(3) 3-Phospho-D-glyceroyl phosphate <=> D-Glyceraldehyde 3-phosphate. Reaction R01061 (gap), as in step 6 of module M00001.
(4) D-Glyceraldehyde 3-phosphate <=> Glycerone phosphate. Reaction R01015 (tpiA), as in step 5 of module M00001.
(5) D-Glyceraldehyde 3-phosphate + Glycerone phosphate <=> D-Fructose 1,6-bisphosphate. Reaction R01068 (TDE_0340), as in step 4 of module M00001.
(6) D-Fructose 1,6-bisphosphate => D-Fructose 6-phosphate. Reaction R00762. No gene is listed for this step.
(7) D-Fructose 6-phosphate + D-Glyceraldehyde 3-phosphate <=> D-Erythrose 4-phosphate + D-Xylulose 5-phosphate (R01067, EC 2.2.1.1). Catalysed by transketolase: tkt (TDE_1308).
(8) D-Erythrose 4-phosphate + Glycerone phosphate => Sedoheptulose 1,7-bisphosphate. Sedoheptulose 1,7-bisphosphate <=> Glycerone phosphate + D-Erythrose 4-phosphate (R01829, EC 4.1.2.13). Catalysed by fructose-bisphosphate aldolase, class I: TDE_0340.
(9) From the product of step 7: D-Erythrose 4-phosphate + D-Fructose 6-phosphate <=> Sedoheptulose 7-phosphate + D-Glyceraldehyde 3-phosphate. Reaction R08575. No gene is listed for this step.
(10) From the product of step 8: Sedoheptulose 1,7-bisphosphate => Sedoheptulose 7-phosphate. Reaction R01845. No gene is listed for this step.
(11) Sedoheptulose 7-phosphate + D-Glyceraldehyde 3-phosphate <=> D-Ribose 5-phosphate + D-Xylulose 5-phosphate (R01641, EC 2.2.1.1). Catalysed by transketolase: tkt.
(12) D-Ribose 5-phosphate <=> D-Ribulose 5-phosphate (R01056, EC 5.3.1.6). Catalysed by ribose 5-phosphate isomerase A: rpiA (TDE_1641); ribose 5-phosphate isomerase B: rpiB (TDE_0352).
(13) From the product of step 11: D-Xylulose 5-phosphate <=> D-Ribulose 5-phosphate. D-Ribulose 5-phosphate <=> D-Xylulose 5-phosphate (R01529, EC 5.1.3.1). Catalysed by ribulose-phosphate 3-epimerase: rpe (TDE_2597).
(14) D-Ribulose 5-phosphate => D-Ribulose 1,5-bisphosphate. Reaction R01523. No gene is listed for this step.

Further reactions
  Acetyl-CoA => Malonyl-CoA. ATP + Acetyl-CoA + HCO3- <=> ADP + Orthophosphate + Malonyl-CoA (R00742, EC 6.4.1.2). Catalysed by acetyl-CoA carboxylase, biotin carboxylase subunit: accC (TDE_0591); acetyl-CoA carboxylase carboxyl transferase subunit alpha: accA (TDE_0589); acetyl-CoA carboxylase carboxyl transferase subunit beta: accD (TDE_0590); acetyl-CoA carboxylase biotin carboxyl carrier protein: accB (TDE_0592).
  Fumarate <=> (S)-Malate. (S)-Malate <=> Fumarate + H2O (R01082, EC 4.2.1.2). Catalysed by fumarate hydratase subunit alpha: TDE_1520; fumarate hydratase subunit beta: TDE_1521.
  Pyruvate => Phosphoenolpyruvate. ATP + Pyruvate + Orthophosphate <=> AMP + Phosphoenolpyruvate + Diphosphate (R00206, EC 2.7.9.1). Catalysed by pyruvate, orthophosphate dikinase: TDE_0844, ppdK (TDE_1501).
  Glycine => L-Serine. 5,10-Methylenetetrahydrofolate + Glycine + H2O <=> Tetrahydrofolate + L-Serine (R00945, EC 2.1.2.1). Catalysed by glycine hydroxymethyltransferase: glyA (TDE_2668).
  Hydroxypyruvate => D-Glycerate. D-Glycerate + NAD+ <=> Hydroxypyruvate + NADH + H+ (R01388, EC 1.1.1.29). Catalysed by glycerate dehydrogenase: hprA (TDE_1616).
  (S)-Malate <=> Pyruvate. (S)-Malate + NAD+ <=> Pyruvate + CO2 + NADH + H+ (R00214, EC 1.1.1.38). Catalysed by malate dehydrogenase (oxaloacetate-decarboxylating): TDE_2446.
  Acetate => Acetyl-CoA. ATP + Acetate + CoA <=> AMP + Diphosphate + Acetyl-CoA (R00235, EC 6.2.1.1). Catalysed by acetyl-CoA synthetase: TDE_0040.
  Formate + Tetrahydrofolate => 10-Formyltetrahydrofolate. Tetrahydrofolate + Formate + ATP <=> ADP + Orthophosphate + 10-Formyltetrahydrofolate (R00943, EC 6.3.4.3). Catalysed by formate--tetrahydrofolate ligase: fhs (TDE_0019).
  10-Formyltetrahydrofolate => 5,10-Methenyltetrahydrofolate. 5,10-Methenyltetrahydrofolate + H2O <=> 10-Formyltetrahydrofolate + H+ (R01655, EC 3.5.4.9). Catalysed by methylenetetrahydrofolate dehydrogenase (NADP+) / methenyltetrahydrofolate cyclohydrolase: folD (TDE_0013); methenyltetrahydrofolate cyclohydrolase: TDE_0046.
  5,10-Methenyltetrahydrofolate => 5,10-Methylenetetrahydrofolate. 5,10-Methylenetetrahydrofolate + NADP+ <=> 5,10-Methenyltetrahydrofolate + NADPH (R01220, EC 1.5.1.5). Catalysed by methylenetetrahydrofolate dehydrogenase (NADP+) / methenyltetrahydrofolate cyclohydrolase: folD.
  2-Dehydro-3-deoxy-D-gluconate => 2-Dehydro-3-deoxy-6-phospho-D-gluconate. ATP + 2-Dehydro-3-deoxy-D-gluconate <=> ADP + 2-Dehydro-3-deoxy-6-phospho-D-gluconate (R01541, EC 2.7.1.45). Catalysed by 2-dehydro-3-deoxygluconokinase: TDE_0157.
  D-Ribose 5-phosphate <=> 5-Phospho-alpha-D-ribose 1-diphosphate. ATP + D-Ribose 5-phosphate <=> AMP + 5-Phospho-alpha-D-ribose 1-diphosphate (R01049, EC 2.7.6.1). Catalysed by ribose-phosphate pyrophosphokinase: prs (TDE_2723).
  2-Oxoglutarate <=> L-Glutamate. L-Glutamate + NADP+ + H2O <=> 2-Oxoglutarate + Ammonia + NADPH + H+ (R00248, EC 1.4.1.3). Catalysed by glutamate dehydrogenase (NAD(P)+): gdhA (TDE_0997).
  L-Glutamate => L-threo-3-Methylaspartate. L-threo-3-Methylaspartate <=> L-Glutamate (R00262, EC 5.4.99.1). Catalysed by methylaspartate mutase sigma subunit: mamA (TDE_1023); methylaspartate mutase epsilon subunit: glmE (TDE_2236).
  L-threo-3-Methylaspartate => Mesaconate. L-threo-3-Methylaspartate <=> Mesaconate + Ammonia (R03696, EC 4.3.1.2). Catalysed by methylaspartate ammonia-lyase: TDE_2235.
  Crotonoyl-CoA => Butanoyl-CoA. Butanoyl-CoA + NAD+ <=> Crotonoyl-CoA + NADH + H+ (R01171, EC 1.3.1.44). Catalysed by enoyl-[acyl-carrier protein] reductase / trans-2-enoyl-CoA reductase (NAD+): TDE_0597.
  (S)-3-Hydroxybutanoyl-CoA <=> Acetoacetyl-CoA. (S)-3-Hydroxybutanoyl-CoA + NADP+ <=> Acetoacetyl-CoA + NADPH + H+ (R01976, EC 1.1.1.157). Catalysed by 3-hydroxybutyryl-CoA dehydrogenase: TDE_0610.
  2-Oxoglutarate => Succinyl-CoA. 2-Oxoglutarate + CoA + NAD+ <=> Succinyl-CoA + CO2 + NADH + H+ (R08549, EC 1.2.1.105). Catalysed by dihydrolipoyl dehydrogenase: lpdA.
  alpha-D-Glucose 6-phosphate <=> beta-D-Fructose 6-phosphate (R02740, EC 5.3.1.9). Catalysed by glucose-6-phosphate isomerase: pgi.
  L-Serine => Ammonia + Pyruvate. L-Serine <=> Pyruvate + Ammonia (R00220, EC 4.3.1.17). Catalysed by L-serine dehydratase: sdhA (TDE_1506), sdhB (TDE_1507).
  Ammonia => Carbamoyl phosphate. ATP + Ammonia + HCO3- <=> ADP + Carbamoyl phosphate + H2O (R00150, EC 2.7.2.2). Catalysed by carbamate kinase: arcC (TDE_2476).

Modules complete in this genome
  Glycolysis, core module involving three-carbon compounds (M00002)
  PRPP biosynthesis, ribose-5P => PRPP (M00005)
  Glycolysis (Embden-Meyerhof pathway), glucose => pyruvate (M00001)
  Glycine cleavage system (M00621)
  Phosphate acetyltransferase-acetate kinase pathway, acetyl-CoA => acetate (M00579)
  Pyruvate oxidation, pyruvate => acetyl-CoA (M00307)
